Path2Models BMID000000142006: Dioxin degradation
Organism: Bifidobacterium animalis subsp. lactis BLC1
1 reaction and 1 gene.
The model assigns no subsystems; reactions are grouped by the KEGG pathway of their KEGG reaction, so a group may be only a fragment of its pathway. Arrows are two-way because the pipeline did not curate directions.

1. acetaldehyde:NAD+ oxidoreductase (CoA-acetylating), EC 1.2.1.10
   H(+) + NADH(2-) + acetyl-CoA(4-) <=> CoA + acetaldehyde + NAD(+)  (intracellular)
   Genes: BLC1_0360
   KEGG R00228